Biosynthesis of nucleotide sugars - Azospirillum humicireducens
KEGG pathway ahu01250
Organism: Azospirillum humicireducens (Prokaryotes > Bacteria > Alphaproteobacteria > Azospirillum)
Genes are placed on KEGG's reference pathway by orthology. The organism may not use every step.
Class: Pathway map

[UDP-MurNAc biosynthesis, Fru-6P => UDP-MurNAc (module M00995, complete in this genome)]
1. D-Fructose 6-phosphate => D-Glucosamine 6-phosphate. L-Glutamine + D-Fructose 6-phosphate <=> L-Glutamate + D-Glucosamine 6-phosphate (R00768, EC 2.6.1.16). Catalysed by glutamine---fructose-6-phosphate transaminase (isomerizing): A6A40_15615, glmS (A6A40_21150).
2. D-Glucosamine 6-phosphate => alpha-D-Glucosamine 1-phosphate. alpha-D-Glucosamine 1-phosphate <=> D-Glucosamine 6-phosphate (R02060, EC 5.4.2.10). Catalysed by phosphoglucosamine mutase: A6A40_12970.
3. alpha-D-Glucosamine 1-phosphate => N-Acetyl-alpha-D-glucosamine 1-phosphate. Acetyl-CoA + alpha-D-Glucosamine 1-phosphate <=> CoA + N-Acetyl-alpha-D-glucosamine 1-phosphate (R05332, EC 2.3.1.157). Catalysed by bifunctional UDP-N-acetylglucosamine pyrophosphorylase / glucosamine-1-phosphate N-acetyltransferase: glmU (A6A40_21145).
4. N-Acetyl-alpha-D-glucosamine 1-phosphate => UDP-N-acetyl-alpha-D-glucosamine. UTP + N-Acetyl-alpha-D-glucosamine 1-phosphate <=> Diphosphate + UDP-N-acetyl-alpha-D-glucosamine (R00416, EC 2.7.7.23). Catalysed by bifunctional UDP-N-acetylglucosamine pyrophosphorylase / glucosamine-1-phosphate N-acetyltransferase: glmU.
5. UDP-N-acetyl-alpha-D-glucosamine => UDP-N-acetyl-3-(1-carboxyvinyl)-D-glucosamine. Phosphoenolpyruvate + UDP-N-acetyl-alpha-D-glucosamine <=> UDP-N-acetyl-3-(1-carboxyvinyl)-D-glucosamine + Orthophosphate (R00660, EC 2.5.1.7). Catalysed by UDP-N-acetylglucosamine 1-carboxyvinyltransferase: murA (A6A40_08840).
6. UDP-N-acetyl-3-(1-carboxyvinyl)-D-glucosamine => UDP-N-acetylmuramate. UDP-N-acetylmuramate + NAD+ <=> UDP-N-acetyl-3-(1-carboxyvinyl)-D-glucosamine + NADH + H+ (R03191, EC 1.3.1.98). Catalysed by UDP-N-acetylmuramate dehydrogenase: A6A40_08285. Alternatively: UDP-N-acetylmuramate + NADP+ <=> UDP-N-acetyl-3-(1-carboxyvinyl)-D-glucosamine + NADPH + H+ (R03192, EC 1.3.1.98). Catalysed by UDP-N-acetylmuramate dehydrogenase: A6A40_08285.

[dTDP-L-Rha biosynthesis, Glc-1P => dTDP-L-Rha (module M00793, complete in this genome)]
1. D-Glucose 1-phosphate => dTDP-glucose. dTTP + D-Glucose 1-phosphate <=> Diphosphate + dTDP-glucose (R02328, EC 2.7.7.24). Catalysed by glucose-1-phosphate thymidylyltransferase: rfbA (A6A40_24190).
2. dTDP-glucose => dTDP-4-oxo-6-deoxy-D-glucose. dTDP-glucose <=> dTDP-4-oxo-6-deoxy-D-glucose + H2O (R06513, EC 4.2.1.46). Catalysed by dTDP-glucose 4,6-dehydratase: rfbB (A6A40_24200).
3. dTDP-4-oxo-6-deoxy-D-glucose <=> dTDP-4-dehydro-beta-L-rhamnose (R06514, EC 5.1.3.13). Catalysed by dTDP-4-dehydrorhamnose 3,5-epimerase: rfbC (A6A40_24205).
4. dTDP-4-dehydro-beta-L-rhamnose => dTDP-L-rhamnose. dTDP-L-rhamnose + NADP+ <=> dTDP-4-dehydro-beta-L-rhamnose + NADPH + H+ (R02777, EC 1.1.1.133). Catalysed by dTDP-4-dehydrorhamnose reductase: rfbD (A6A40_24195).

[GDP-Man biosynthesis, Fru-6P => GDP-Man (module M01000, complete in this genome)]
1. D-Fructose 6-phosphate <=> D-Mannose 6-phosphate. D-Mannose 6-phosphate <=> D-Fructose 6-phosphate (R00772, EC 5.3.1.8). Catalysed by mannose-1-phosphate guanylyltransferase / mannose-6-phosphate isomerase: A6A40_24140.
2. D-Mannose 6-phosphate <=> D-Mannose 1-phosphate (R01818, EC 5.4.2.8). Catalysed by phosphomannomutase: A6A40_26300.
3. D-Mannose 1-phosphate => GDP-mannose. GTP + D-Mannose 1-phosphate <=> Diphosphate + GDP-mannose (R00885, EC 2.7.7.13). Catalysed by mannose-1-phosphate guanylyltransferase / mannose-6-phosphate isomerase: A6A40_24140.

[GDP-L-Fuc biosynthesis, GDP-Man => GDP-L-Fuc (module M01016, complete in this genome)]
1. GDP-mannose => GDP-4-dehydro-6-deoxy-D-mannose. GDP-mannose <=> GDP-4-dehydro-6-deoxy-D-mannose + H2O (R00888, EC 4.2.1.47). Catalysed by GDPmannose 4,6-dehydratase: A6A40_23530, gmd (A6A40_23535).
2. GDP-4-dehydro-6-deoxy-D-mannose => GDP-L-fucose. GDP-L-fucose + NADP+ <=> GDP-4-dehydro-6-deoxy-D-mannose + NADPH + H+ (R05692, EC 1.1.1.271). Catalysed by GDP-L-fucose synthase: A6A40_23585, A6A40_23645, A6A40_27255.

[UDP-GlcA/GalA biosynthesis, UDP-Glc => UDP-GlcA => UDP-GalA (module M00999, complete in this genome)]
1. UDP-glucose => UDP-glucuronate. UDP-glucose + H2O + 2 NAD+ <=> UDP-glucuronate + 2 NADH + 2 H+ (R00286, EC 1.1.1.22). Catalysed by UDPglucose 6-dehydrogenase: A6A40_24180, A6A40_26295.
2. UDP-glucuronate <=> UDP-D-galacturonate (R01385, EC 5.1.3.6). Catalysed by UDP-glucuronate 4-epimerase: A6A40_08860.

[CDP-Tyv biosynthesis, Glc-1P => CDP-Par => CDP-Tyv (module M01029, partly present)]
1. D-Glucose 1-phosphate => CDP-glucose. CTP + D-Glucose 1-phosphate <=> Diphosphate + CDP-glucose (R00956, EC 2.7.7.33). Catalysed by glucose-1-phosphate cytidylyltransferase: rfbF (A6A40_23450).
2. CDP-glucose => CDP-4-dehydro-6-deoxy-D-glucose. CDP-glucose <=> CDP-4-dehydro-6-deoxy-D-glucose + H2O (R02426, EC 4.2.1.45). Catalysed by CDP-glucose 4,6-dehydratase: rfbG (A6A40_23455).
3. CDP-4-dehydro-6-deoxy-D-glucose => CDP-4-dehydro-3,6-dideoxy-D-glucose. CDP-4-dehydro-3,6-dideoxy-D-glucose + NAD+ + H2O <=> CDP-4-dehydro-6-deoxy-D-glucose + NADH + H+ (R03391, EC 1.17.1.1). Catalysed by CDP-4-dehydro-6-deoxyglucose reductase, E1: A6A40_23460. Alternatively: CDP-4-dehydro-3,6-dideoxy-D-glucose + NADP+ + H2O <=> CDP-4-dehydro-6-deoxy-D-glucose + NADPH + H+ (R03392, EC 1.17.1.1). Catalysed by CDP-4-dehydro-6-deoxyglucose reductase, E1: A6A40_23460.
4. CDP-4-dehydro-3,6-dideoxy-D-glucose => CDP-3,6-dideoxy-D-glucose. Reaction R04265. No gene is listed for this step.
5. CDP-3,6-dideoxy-D-glucose <=> CDP-3,6-dideoxy-D-mannose (R04266, EC 5.1.3.10). Catalysed by CDP-paratose 2-epimerase: A6A40_23470.

[ADP-LDmanHep biosynthesis, sedoheptulose-7P => ADP-LDmanHep (module M00064, partly present)]
1. Sedoheptulose 7-phosphate <=> D-glycero-beta-D-manno-Heptose 7-phosphate (R05645, EC 5.3.1.28). Catalysed by D-sedoheptulose 7-phosphate isomerase: A6A40_23730.
2. D-glycero-beta-D-manno-Heptose 7-phosphate => D-glycero-beta-D-manno-Heptose 1,7-bisphosphate. ATP + D-glycero-beta-D-manno-Heptose 7-phosphate <=> ADP + D-glycero-beta-D-manno-Heptose 1,7-bisphosphate (R05646, EC 2.7.1.167). Catalysed by D-beta-D-heptose 7-phosphate kinase / D-beta-D-heptose 1-phosphate adenosyltransferase: A6A40_10405.
3. D-glycero-beta-D-manno-Heptose 1,7-bisphosphate => D-glycero-beta-D-manno-Heptose 1-phosphate. Reaction R05647. No gene is listed for this step.
4. D-glycero-beta-D-manno-Heptose 1-phosphate => ADP-D-glycero-beta-D-manno-heptose. ATP + D-glycero-beta-D-manno-Heptose 1-phosphate <=> Diphosphate + ADP-D-glycero-beta-D-manno-heptose (R05644, EC 2.7.7.70). Catalysed by D-beta-D-heptose 7-phosphate kinase / D-beta-D-heptose 1-phosphate adenosyltransferase: A6A40_10405.
5. ADP-D-glycero-beta-D-manno-heptose <=> ADP-L-glycero-beta-D-manno-heptose (R05176, EC 5.1.3.20). Catalysed by ADP-L-glycero-D-manno-heptose 6-epimerase: rfaD (A6A40_08955).

[UDP-ManNAc3NAcA biosynthesis, UDP-GlcNAc => UDP-ManNAc3NAcA (module M01035, partly present)]
1. UDP-N-acetyl-alpha-D-glucosamine => UDP-N-acetyl-2-amino-2-deoxy-D-glucuronate. UDP-N-acetyl-alpha-D-glucosamine + 2 NAD+ + H2O <=> UDP-N-acetyl-2-amino-2-deoxy-D-glucuronate + 2 NADH + 2 H+ (R00421, EC 1.1.1.136). Catalysed by UDP-N-acetyl-D-glucosamine dehydrogenase: A6A40_23800, A6A40_24340.
2. UDP-N-acetyl-2-amino-2-deoxy-D-glucuronate => UDP-2-acetamido-2-deoxy-alpha-D-ribo-hex-3-uluronate. UDP-N-acetyl-2-amino-2-deoxy-D-glucuronate + NAD+ <=> UDP-2-acetamido-2-deoxy-alpha-D-ribo-hex-3-uluronate + NADH + H+ (R10140, EC 1.1.1.335). Catalysed by UDP-N-acetyl-2-amino-2-deoxyglucuronate dehydrogenase: A6A40_23815.
3. UDP-2-acetamido-2-deoxy-alpha-D-ribo-hex-3-uluronate => UDP-2-acetamido-3-amino-2,3-dideoxy-alpha-D-glucuronate. UDP-2-acetamido-2-deoxy-alpha-D-ribo-hex-3-uluronate + L-Glutamate <=> UDP-2-acetamido-3-amino-2,3-dideoxy-alpha-D-glucuronate + 2-Oxoglutarate (R10141, EC 2.6.1.98). Catalysed by UDP-2-acetamido-2-deoxy-ribo-hexuluronate aminotransferase: A6A40_23805.
4. UDP-2-acetamido-3-amino-2,3-dideoxy-alpha-D-glucuronate => UDP-2,3-diacetamido-2,3-dideoxy-alpha-D-glucuronate. Acetyl-CoA + UDP-2-acetamido-3-amino-2,3-dideoxy-alpha-D-glucuronate <=> CoA + UDP-2,3-diacetamido-2,3-dideoxy-alpha-D-glucuronate (R10100, EC 2.3.1.201). Catalysed by UDP-2-acetamido-3-amino-2,3-dideoxy-glucuronate N-acetyltransferase: A6A40_23810.
5. UDP-2,3-diacetamido-2,3-dideoxy-alpha-D-glucuronate => UDP-2,3-diacetamido-2,3-dideoxy-alpha-D-mannuronate. Reaction R09600. No gene is listed for this step.

[CMP-KDO biosynthesis, ribulose-5P => CMP-KDO (module M00063, partly present)]
1. D-Ribulose 5-phosphate => D-Arabinose 5-phosphate. D-Arabinose 5-phosphate <=> D-Ribulose 5-phosphate (R01530, EC 5.3.1.13). Catalysed by arabinose-5-phosphate isomerase: A6A40_11485.
2. D-Arabinose 5-phosphate => 3-Deoxy-D-manno-octulosonate 8-phosphate. 3-Deoxy-D-manno-octulosonate 8-phosphate + Orthophosphate <=> Phosphoenolpyruvate + D-Arabinose 5-phosphate + H2O (R03254, EC 2.5.1.55). Catalysed by 2-dehydro-3-deoxyphosphooctonate aldolase (KDO 8-P synthase): A6A40_05730.
3. 3-Deoxy-D-manno-octulosonate 8-phosphate => 3-Deoxy-D-manno-octulosonate. Reaction R03350. No gene is listed for this step.
4. 3-Deoxy-D-manno-octulosonate => CMP-3-deoxy-D-manno-octulosonate. CTP + 3-Deoxy-D-manno-octulosonate <=> Diphosphate + CMP-3-deoxy-D-manno-octulosonate (R03351, EC 2.7.7.38). Catalysed by 3-deoxy-manno-octulosonate cytidylyltransferase (CMP-KDO synthetase): A6A40_01165.

[UDP-MurNAc biosynthesis, anhMurNAc => UDP-MurNAc (module M00996, partly present)]
1. 1,6-Anhydro-N-acetyl-beta-muramate => N-Acetylmuramic acid 6-phosphate. ATP + 1,6-Anhydro-N-acetyl-beta-muramate + H2O <=> ADP + N-Acetylmuramic acid 6-phosphate (R12755, EC 2.7.1.170). Catalysed by anhydro-N-acetylmuramic acid kinase: A6A40_09770.
2. N-Acetylmuramic acid 6-phosphate => N-Acetylmuramate. Reaction R11785. No gene is listed for this step.
3. N-Acetylmuramate => N-Acetylmuramic acid alpha-1-phosphate. N-Acetylmuramate + ATP <=> N-Acetylmuramic acid alpha-1-phosphate + ADP (R11024, EC 2.7.1.221). Catalysed by N-acetylmuramate 1-kinase: A6A40_14525.
4. N-Acetylmuramic acid alpha-1-phosphate => UDP-N-acetylmuramate. N-Acetylmuramic acid alpha-1-phosphate + UTP <=> UDP-N-acetylmuramate + Diphosphate (R11025, EC 2.7.7.99). Catalysed by N-acetyl-alpha-D-muramate 1-phosphate uridylyltransferase: A6A40_14520.

[UDP-Glc biosynthesis, Glc => UDP-Glc (module M00549, partly present)]
1. alpha-D-Glucose => alpha-D-Glucose 6-phosphate. ATP + alpha-D-Glucose <=> ADP + alpha-D-Glucose 6-phosphate (R01786, EC 2.7.1.2). Catalysed by glucokinase: A6A40_00645.
2. alpha-D-Glucose 6-phosphate => D-Glucose 1-phosphate. Reaction R00959. No gene is listed for this step.
3. D-Glucose 1-phosphate => UDP-glucose. UTP + D-Glucose 1-phosphate <=> Diphosphate + UDP-glucose (R00289, EC 2.7.7.9). Catalysed by UTP--glucose-1-phosphate uridylyltransferase: galU (A6A40_26290).

[GDP-DDmanHep biosynthesis, sedoheptulose-7P => GDP-DDmanHep (module M01028, partly present)]
1. Sedoheptulose 7-phosphate <=> D-glycero-alpha-D-manno-Heptose 7-phosphate (R09769, EC 5.3.1.28). Catalysed by D-sedoheptulose 7-phosphate isomerase: A6A40_23730.
2. D-glycero-alpha-D-manno-Heptose 7-phosphate => D-glycero-alpha-D-manno-Heptose 1,7-bisphosphate. D-glycero-alpha-D-manno-Heptose 7-phosphate + ATP <=> D-glycero-alpha-D-manno-Heptose 1,7-bisphosphate + ADP (R09770, EC 2.7.1.168). Catalysed by D-glycero-alpha-D-manno-heptose-7-phosphate kinase: A6A40_23680.
3. D-glycero-alpha-D-manno-Heptose 1,7-bisphosphate => D-glycero-alpha-D-manno-Heptose 1-phosphate. Reaction R09771. No gene is listed for this step.
4. D-glycero-alpha-D-manno-Heptose 1-phosphate => GDP-D-glycero-alpha-D-manno-heptose. Reaction R09772. No gene is listed for this step.

[UDP-QuiNAc biosynthesis, UDP-GlcNAc => UDP-QuiNAc (module M01009, partly present)]
1. UDP-N-acetyl-alpha-D-glucosamine => UDP-2-acetamido-4-dehydro-2,6-dideoxyglucose. Reaction R10266. No gene is listed for this step.
2. UDP-2-acetamido-4-dehydro-2,6-dideoxyglucose => UDP-2-acetamido-2,6-dideoxy-alpha-D-glucose. UDP-2-acetamido-4-dehydro-2,6-dideoxyglucose + NADPH + H+ <=> UDP-2-acetamido-2,6-dideoxy-alpha-D-glucose + NADP+ (R12556, EC 1.1.1.426). Catalysed by UDP-N-acetyl-alpha-D-quinovosamine dehydrogenase: A6A40_08880. Alternatively: UDP-2-acetamido-4-dehydro-2,6-dideoxyglucose + NADH + H+ <=> UDP-2-acetamido-2,6-dideoxy-alpha-D-glucose + NAD+ (R12760, EC 1.1.1.426). Catalysed by UDP-N-acetyl-alpha-D-quinovosamine dehydrogenase: A6A40_08880.

[Further reactions]
- UDP-N-acetyl-alpha-D-glucosamine => UDP-2-acetamido-2,6-dideoxy-beta-L-arabino-hexos-4-ulose. UDP-N-acetyl-alpha-D-glucosamine <=> UDP-2-acetamido-2,6-dideoxy-beta-L-arabino-hexos-4-ulose + H2O (R09697, EC 4.2.1.115). Catalysed by UDP-N-acetylglucosamine 4,6-dehydratase: pseB (A6A40_24115).
- UDP-glucuronate => UDP-D-xylose. UDP-glucuronate <=> UDP-D-xylose + CO2 (R01384, EC 4.1.1.35). Catalysed by UDP-glucuronate decarboxylase: A6A40_24175.
- UDP-N-acetyl-D-mannosamine => UDP-N-acetyl-D-mannosaminouronate. UDP-N-acetyl-D-mannosamine + 2 NAD+ + H2O <=> UDP-N-acetyl-D-mannosaminouronate + 2 NADH + 2 H+ (R03317, EC 1.1.1.336). Catalysed by UDP-N-acetyl-D-mannosaminuronic acid dehydrogenase: A6A40_27245.
- UDP-glucose <=> UDP-alpha-D-galactose (R00291, EC 5.1.3.2). Catalysed by UDP-glucose 4-epimerase: galE (A6A40_14915), A6A40_22055, galE (A6A40_24185), A6A40_29630.
- D-Glucose 1-phosphate => ADP-glucose. ATP + D-Glucose 1-phosphate <=> Diphosphate + ADP-glucose (R00948, EC 2.7.7.27). Catalysed by glucose-1-phosphate adenylyltransferase: glgC (A6A40_00460).
- alpha-D-Glucose 6-phosphate <=> D-Fructose 6-phosphate (R13199, EC 5.3.1.9). Catalysed by glucose-6-phosphate isomerase: A6A40_02550.
- N-Acetyl-D-glucosamine => N-Acetyl-alpha-D-glucosamine 1-phosphate. N-Acetyl-D-glucosamine + ATP <=> N-Acetyl-alpha-D-glucosamine 1-phosphate + ADP (R08968, EC 2.7.1.162, 2.7.1.-). Catalysed by N-acetylmuramate 1-kinase: A6A40_14525.
- D-Fructose => D-Fructose 6-phosphate. ATP + D-Fructose <=> ADP + D-Fructose 6-phosphate (R00760, EC 2.7.1.4). Catalysed by fructokinase: A6A40_01645, A6A40_13315.

[Modules complete in this genome]
- dTDP-L-Rha biosynthesis, Glc-1P => dTDP-L-Rha (M00793)
- UDP-GlcNAc biosynthesis, prokaryotes, Fru-6P => UDP-GlcNAc (M00909)
- UDP-MurNAc biosynthesis, Fru-6P => UDP-MurNAc (M00995)
- GDP-L-Fuc biosynthesis, GDP-Man => GDP-L-Fuc (M01016)
- UDP-GlcA/GalA biosynthesis, UDP-Glc => UDP-GlcA => UDP-GalA (M00999)
- GDP-Man biosynthesis, Fru-6P => GDP-Man (M01000)
